# Cardiolipin Biosynthesis CL(i-12:0/22:0/23:0/a-25:0) (SMP0253325)

Organism: Homo sapiens
Category: Metabolite Pathway / Metabolic

## Description
Cardiolipin (CL) is an important component of the inner mitochondrial membrane where it constitutes about 20% of the total lipid composition. It is essential for the optimal function of numerous enzymes that are involved in mitochondrial energy metabolism (Wikipedia). Cardiolipin biosynthesis occurs mainly in the mitochondria, but there also exists an alternative synthesis route for CDP-diacylglycerol that takes place in the endoplasmic reticulum. This second route may supplement this pathway. All membrane-localized enzymes are coloured dark green in the image. First, dihydroxyacetone phosphate (or glycerone phosphate) from glycolysis is used by the cytosolic enzyme glycerol-3-phosphate dehydrogenase [NAD(+)] to synthesize sn-glycerol 3-phosphate. Second, the mitochondrial outer membrane enzyme glycerol-3-phosphate acyltransferase esterifies an acyl-group to the sn-1 position of sn-glycerol 3-phosphate to form 1-acyl-sn-glycerol 3-phosphate (lysophosphatidic acid or LPA). Third, the enzyme 1-acyl-sn-glycerol-3-phosphate acyltransferase converts LPA into phosphatidic acid (PA or 1,2-diacyl-sn-glycerol 3-phosphate) by esterifying an acyl-group to the sn-2 position of the glycerol backbone. PA is then transferred to the inner mitochondrial membrane to continue cardiolipin synthesis. Fourth, magnesium-dependent phosphatidate cytidylyltransferase catalyzes the conversion of PA into CDP-diacylglycerol. Fifth, CDP-diacylglycerol--glycerol-3-phosphate 3-phosphatidyltransferase synthesizes phosphatidylglycerophosphate (PGP). Sixth, phosphatidylglycerophosphatase and protein-tyrosine phosphatase dephosphorylates PGP to form phosphatidylglycerol (PG). Last, cardiolipin synthase catalyzes the synthesis of cardiolipin by transferring a phosphatidyl group from a second CDP-diacylglycerol to PG. It requires a divalent metal cation cofactor.

## References
PMID 16678169, PMID 21173190, PMID 22409430, PMID 16460752, PMID 24549054, PMID 7772607, PMID 14702039, PMID 17974005